Glycerophospholipid metabolism in Streptococcus mutans TCI 70
Subsystem of AGORA2 Streptococcus mutans TCI 70, a genome-scale metabolic model of Streptococcus mutans TCI 70, version 2.01. It holds 129 reactions and 37 genes.

reaction | equation | compartment | EC | gene rule | PMID
AIHPDCOATA: 14-methyl-hexa-decanoyl-ACP[acyl-carrier-protein] transferase | 14-methyl-hexa-decanoyl-ACP + CoA ⇌ acyl carrier protein + fa12coa,Anteiso-C17:0 CoA Anteisoheptadecanoyl-CoA | cytosol | 2.3.1.180 | K59_RS0105920 or WP_019322681.1 or K59_RS0105880 or K59_RS0107640 | -
2MBCOATA: 2-methylbutanoyl-CoA[acyl-carrier-protein] transferase | 2-methylbutanoyl-CoA(4-) + acyl carrier protein ⇌ 2-methylbutanoyl-ACP,2-methylbutyryl-ACP + CoA | cytosol | 2.3.1.180 | K59_RS0107640 or K59_RS0105880 or WP_019322681.1 or K59_RS0105920 | -
AIPDCOATA: 12-methyl-tetra-decanoyl-ACP[acyl-carrier-protein] transferase | 12-methyl-tetra-decanoyl-ACP + CoA ⇌ acyl carrier protein + fa4coa,Anteiso-C15:0 CoA Anteisopentadecanoyl-CoA | cytosol | 2.3.1.180 | K59_RS0107640 or K59_RS0105880 or WP_019322681.1 or K59_RS0105920 | -
IBCOATA: 2-methylpropionyl-CoA[acyl-carrier-protein] transferase | acyl carrier protein + isobutyryl-CoA(4-) ⇌ 2-methylpropionyl-ACP,isobutyryl-ACP + CoA | cytosol | 2.3.1.180 | K59_RS0105920 or K59_RS0107640 or WP_019322681.1 or K59_RS0105880 | -
IHDCOATA: 14-methyl-pentadecanoyl-ACP[acyl-carrier-protein] transferase | 14-methyl-pentadecanoyl-ACP + CoA ⇌ acyl carrier protein + fa6coa,Iso-C16:0 CoA Isohexadecanoyl-CoA | cytosol | 2.3.1.180 | K59_RS0105920 or WP_019322681.1 or K59_RS0105880 or K59_RS0107640 | -
IHPDCOATA: 15-methyl-hexa-decanoyl-ACP[acyl-carrier-protein] transferase | 15-methyl-hexa-decanoyl-ACP + CoA ⇌ acyl carrier protein + fa11coa, Iso-C17:0 CoA Isoheptadecanoyl-CoA | cytosol | 2.3.1.180 | K59_RS0107640 or WP_019322681.1 or K59_RS0105880 or K59_RS0105920 | -
IPDCOATA: 13-methyl-tetra-decanoyl-ACP[acyl-carrier-protein] transferase | 13-methyl-tetra-decanoyl-ACP + CoA ⇌ acyl carrier protein + fa3coa,Iso-C15:0 CoA Isopentadecanoyl-CoA | cytosol | 2.3.1.180 | WP_019322681.1 or K59_RS0105880 or K59_RS0107640 or K59_RS0105920 | -
ITDCOATA: 12-methyl-tridecanoyl-ACP[acyl-carrier-protein] transferase | 12-methyl-tridecanoyl-ACP + CoA ⇌ acyl carrier protein + fa1coa,Iso-C14:0 CoA Isotetradecanoyl-CoA | cytosol | 2.3.1.180 | K59_RS0105920 or WP_019322681.1 or K59_RS0105880 or K59_RS0107640 | -
IVCOATA: 3-methylbutanoyl-CoA[acyl-carrier-protein] transferase | acyl carrier protein + Isovaleryl-CoA ⇌ 3-methylbutanoyl-ACP,isovaleryl-ACP + CoA | cytosol | 2.3.1.180 | K59_RS0107640 or WP_019322681.1 or K59_RS0105880 or K59_RS0105920 | -
PMTCOATA: hexadecanoyl-ACP[acyl-carrier-protein] transferase | CoA + Palmitoyl-ACP (n-C16:0ACP) ⇌ acyl carrier protein + Palmitoyl-CoA (n-C16:0CoA) | cytosol | 2.3.1.180 | K59_RS0105920 or K59_RS0105880 or WP_019322681.1 or K59_RS0107640 | -
STCOATA: stearyl-ACP[acyl-carrier-protein] transferase | CoA + Octadecanoyl-ACP (n-C18:0ACP) ⇌ acyl carrier protein + Stearoyl-CoA (n-C18:0CoA) | cytosol | 2.3.1.180 | K59_RS0105920 or K59_RS0107640 or K59_RS0105880 or WP_019322681.1 | -
TDCOATA: tetradecanoyl-ACP[acyl-carrier-protein] transferase | CoA + Myristoyl-ACP (n-C14:0ACP) ⇌ acyl carrier protein + Tetradecanoyl-CoA (n-C14:0CoA) | cytosol | 2.3.1.180 | K59_RS0105920 or K59_RS0105880 or WP_019322681.1 or K59_RS0107640 | -
ACOAAGPAT140: myristoyl-1-acylglycerol-3-phosphate O-acyltransferase | 1-tetradecanoyl-sn-glycerol 3-phosphate + Tetradecanoyl-CoA (n-C14:0CoA) → CoA + 1,2-ditetradecanoyl-sn-glycerol 3-phosphate | cytosol | 2.3.1.51 | K59_RS0102705 or WP_019322507.1 | -
DASYN140: CDP-diacylglycerol synthetase (n-C14:0) | CTP + H+ + 1,2-ditetradecanoyl-sn-glycerol 3-phosphate → CDP-1,2-ditetradecanoylglycerol + Diphosphate | cytosol | 2.7.7.41 | K59_RS0107810 or I6L88_RS00795 | -
PGSA140: Phosphatidylglycerol synthase (n-C14:0) | CDP-1,2-ditetradecanoylglycerol + Glycerol 3-phosphate → CMP + H+ + Phosphatidylglycerophosphate (ditetradecanoyl, n-C14:0) | cytosol | 2.7.8.5 | K59_RS0109385 or WP_002262451.1 | -
PGPP140: phosphatidylglycerol phosphate phosphatase (n-C14:0) | H2O + Phosphatidylglycerophosphate (ditetradecanoyl, n-C14:0) → Phosphatidylglycerol (ditetradecanoyl, n-C14:0) + phosphate | cytosol | 3.1.3.27 | K59_RS0103905 | -
CLPNS140: myristoyl-cardiolipin synthase | 2 Phosphatidylglycerol (ditetradecanoyl, n-C14:0) ⇌ cardiolipin (tetratetradecanoyl, n-C14:0) + Glycerol | cytosol | 2.7.8.- | K59_RS0104295 | -
CLPNS160: palmitoyl-cardiolipin synthase | 2 Phosphatidylglycerol (dihexadecanoyl, n-C16:0) ⇌ cardiolipin (tetrahexadecanoyl, n-C16:0) + Glycerol | cytosol | 2.7.8.- | K59_RS0104295 | -
CLPNS180: stearoyl-cardiolipin synthase | 2 Phosphatidylglycerol (dioctadecanoyl, n-C18:0) ⇌ cardiolipin (tetraoctadecanoyl, n-C18:0) + Glycerol | cytosol | 2.7.8.- | K59_RS0104295 | -
CLPNSAI15: anteisopentadecanoyl-cardiolipin synthase | 2 Phosphatidylglycerol (12-methyl-tetradecanoyl, anteiso-C15) ⇌ cardiolipin (12-methyl-tetradecanoyl, anteiso-C15) + Glycerol | cytosol | 2.7.8.- | K59_RS0104295 | -
CLPNSAI17: anteisoheptadecanoyl-cardiolipin synthase | 2 Phosphatidylglycerol (14-methyl-hexadecanoyl, anteiso-C17) ⇌ cardiolipin (14-methyl-hexadecanoyl, anteiso-C17) + Glycerol | cytosol | 2.7.8.- | K59_RS0104295 | -
CLPNSI14: isotetradecanoyl-cardiolipin synthase | 2 Phosphatidylglycerol (12-methyltridecanoyl, iso-C14) ⇌ cardiolipin (12-methyl-tridecanoyl, iso-C14) + Glycerol | cytosol | 2.7.8.- | K59_RS0104295 | -
CLPNSI15: isopentadecanoyl-cardiolipin synthase | 2 Phosphatidylglycerol (13-methyltetradecanoyl, iso-C15) ⇌ cardiolipin (13-methyl-tetradecanoyl, iso-C15) + Glycerol | cytosol | 2.7.8.- | K59_RS0104295 | -
CLPNSI16: isohexadecanoyl-cardiolipin synthase | 2 Phosphatidylglycerol (14-methylpentadecanoyl, iso-C16) ⇌ cardiolipin (14-methyl-pentadecanoyl, iso-C16) + Glycerol | cytosol | 2.7.8.- | K59_RS0104295 | -
CLPNSI17: isoheptadecanoyl-cardiolipin synthase | 2 Phosphatidylglycerol (15-methyl-hexadecanoyl, iso-C17) ⇌ cardiolipin (15-methyl-hexadecanoyl, iso-C17) + Glycerol | cytosol | 2.7.8.- | K59_RS0104295 | -
GLYCDx: Glycerol dehydrogenase | Glycerol + NAD+ → glycerone + H+ + NADH | cytosol | 1.1.1.6 | (K59_RS0105760 or I6L88_RS06615 or I6L88_RS03000 or K59_RS0102105) or (I6L88_RS03000 or K59_RS0102105 or K59_RS0105760 or I6L88_RS06615) | -
ACOAAGPAT180: stearoyl-1-acylglycerol-3-phosphate O-acyltransferase | 1-octadecanoyl-sn-glycerol 3-phosphate + Stearoyl-CoA (n-C18:0CoA) → CoA + 1,2-dioctadecanoyl-sn-glycerol 3-phosphate | cytosol | 2.3.1.51 | K59_RS0102705 or WP_019322507.1 | -
DASYN180: CDP-diacylglycerol synthetase (n-C18:0) | CTP + H+ + 1,2-dioctadecanoyl-sn-glycerol 3-phosphate → CDP-1,2-dioctadecanoylglycerol + Diphosphate | cytosol | 2.7.7.41 | K59_RS0107810 or I6L88_RS00795 | -
PGSA180: Phosphatidylglycerol synthase (n-C18:0) | CDP-1,2-dioctadecanoylglycerol + Glycerol 3-phosphate → CMP + H+ + Phosphatidylglycerophosphate (dioctadecanoyl, n-C18:0) | cytosol | 2.7.8.5 | K59_RS0109385 or WP_002262451.1 | -
PGPP180: phosphatidylglycerol phosphate phosphatase (n-C18:0) | H2O + Phosphatidylglycerophosphate (dioctadecanoyl, n-C18:0) → Phosphatidylglycerol (dioctadecanoyl, n-C18:0) + phosphate | cytosol | 3.1.3.27 | K59_RS0103905 | -
PSSA180: Phosphatidylserine syntase (n-C18:0) | CDP-1,2-dioctadecanoylglycerol + L-serine → CMP + H+ + phosphatidylserine (dioctadecanoyl, n-C18:0) | cytosol | 2.7.8.8 | - | -
PSD180: Phosphatidylserine decarboxylase (n-C18:0) | H+ + phosphatidylserine (dioctadecanoyl, n-C18:0) → CO2 + phosphatidylethanolamine (dioctadecanoyl, n-C18:0) | cytosol | 4.1.1.65 | - | -
PAPA180: Phosphatidate phosphatase (n-C18:0) | H2O + 1,2-dioctadecanoyl-sn-glycerol 3-phosphate → 1,2-Diacyl-sn-glycerol (dioctadecanoyl, n-C18:0) + phosphate | cytosol | 3.1.3.4 | - | -
DAGK180: diacylglycerol kinase (n-C18:0) | 1,2-Diacyl-sn-glycerol (dioctadecanoyl, n-C18:0) + ATP → ADP + H+ + 1,2-dioctadecanoyl-sn-glycerol 3-phosphate | cytosol | 2.7.1.107 | I6L88_RS02015 or K59_RS0107055 | -
ACOAAGPAT160: palmitoyl-1-acylglycerol-3-phosphate O-acyltransferase | 1-hexadecanoyl-sn-glycerol 3-phosphate + Palmitoyl-CoA (n-C16:0CoA) → CoA + 1,2-dihexadecanoyl-sn-glycerol 3-phosphate | cytosol | 2.3.1.51 | K59_RS0102705 or WP_019322507.1 | -
DASYN160: CDP-diacylglycerol synthetase (n-C16:0) | CTP + H+ + 1,2-dihexadecanoyl-sn-glycerol 3-phosphate → CDP-1,2-dihexadecanoylglycerol + Diphosphate | cytosol | 2.7.7.41 | I6L88_RS00795 or K59_RS0107810 | -
PGSA160: Phosphatidylglycerol synthase (n-C16:0) | CDP-1,2-dihexadecanoylglycerol + Glycerol 3-phosphate → CMP + H+ + Phosphatidylglycerophosphate (dihexadecanoyl, n-C16:0) | cytosol | 2.7.8.5 | WP_002262451.1 or K59_RS0109385 | -
PGPP160: phosphatidylglycerol phosphate phosphatase (n-C16:0) | H2O + Phosphatidylglycerophosphate (dihexadecanoyl, n-C16:0) → Phosphatidylglycerol (dihexadecanoyl, n-C16:0) + phosphate | cytosol | 3.1.3.27 | K59_RS0103905 | -
ACOAAGPATI14: isotetradecanoyl-1-acylglycerol-3-phosphate O-acyltransferase | 1-isotetradecanoyl-sn-glycerol 3-phosphate (12-methyl-tridecanoyl, iso-C14) + fa1coa,Iso-C14:0 CoA Isotetradecanoyl-CoA → CoA + H+ + 1,2-diisotetradecanoyl-sn-glycerol 3-phosphate (12-methyl-tridecanoyl, iso-C14) | cytosol | 2.3.1.51 | WP_019322507.1 or K59_RS0102705 | -
DASYNI14: isotetradecanoyl-phosphatidate cytidylyltransferase | CTP + H+ + 1,2-diisotetradecanoyl-sn-glycerol 3-phosphate (12-methyl-tridecanoyl, iso-C14) → CDP-1,2-diisotetradecanoylglycerol (12-methyl-tridecanoyl, iso-C14) + Diphosphate | cytosol | 2.7.7.41 | K59_RS0107810 or I6L88_RS00795 | -
PGSAI14: isotetradecanoyl-CDPdiacylglycerolsn-glycerol-3-phosphate 3-phosphatidyltransferase | CDP-1,2-diisotetradecanoylglycerol (12-methyl-tridecanoyl, iso-C14) + Glycerol 3-phosphate → CMP + H+ + Phosphatidylglycerophosphate (12-methyltridecanoyl, iso-C14) | cytosol | 2.7.8.5 | K59_RS0109385 or WP_002262451.1 | -
PGPPI14: isotetradecanoyl-Phosphatidylglycerophosphate phosphohydrolase | H2O + Phosphatidylglycerophosphate (12-methyltridecanoyl, iso-C14) → Phosphatidylglycerol (12-methyltridecanoyl, iso-C14) + phosphate | cytosol | 3.1.3.27 | K59_RS0103905 | -
G3PATI14: isotetradecanoyl-glycerol-3-phosphate O-acyltransferase | Glycerol 3-phosphate + H+ + fa1coa,Iso-C14:0 CoA Isotetradecanoyl-CoA → 1-isotetradecanoyl-sn-glycerol 3-phosphate (12-methyl-tridecanoyl, iso-C14) + CoA | cytosol | 2.3.1.15 | WP_002285475.1 or (K59_RS0100155 and K59_RS0105310) | -
ACOAAGPATI15: isopentadecanoyl-1-acylglycerol-3-phosphate O-acyltransferase | 1-isopentadecanoyl-sn-glycerol 3-phosphate (13-methyl-tetradecanoyl, iso-C15) + fa3coa,Iso-C15:0 CoA Isopentadecanoyl-CoA → CoA + H+ + 1,2-diisopentadecanoyl-sn-glycerol 3-phosphate (13-methyl-tetradecanoyl, iso-C15) | cytosol | 2.3.1.51 | WP_019322507.1 or K59_RS0102705 | -
DASYNI15: isopentadecanoyl-phosphatidate cytidylyltransferase | CTP + H+ + 1,2-diisopentadecanoyl-sn-glycerol 3-phosphate (13-methyl-tetradecanoyl, iso-C15) → CDP-1,2-diisopentadecanoylglycerol (13-methyl-tetradecanoyl, iso-C15) + Diphosphate | cytosol | 2.7.7.41 | K59_RS0107810 or I6L88_RS00795 | -
PGSAI15: isopentadecanoyl-CDPdiacylglycerolsn-glycerol-3-phosphate 3-phosphatidyltransferase | CDP-1,2-diisopentadecanoylglycerol (13-methyl-tetradecanoyl, iso-C15) + Glycerol 3-phosphate → CMP + H+ + Phosphatidylglycerophosphate (13-methyltetradecanoyl, iso-C15) | cytosol | 2.7.8.5 | K59_RS0109385 or WP_002262451.1 | -
PGPPI15: isopentadecanoyl-Phosphatidylglycerophosphate phosphohydrolase | H2O + Phosphatidylglycerophosphate (13-methyltetradecanoyl, iso-C15) → Phosphatidylglycerol (13-methyltetradecanoyl, iso-C15) + phosphate | cytosol | 3.1.3.27 | K59_RS0103905 | -
G3PATI15: isopentadecanoyl-glycerol-3-phosphate O-acyltransferase | Glycerol 3-phosphate + H+ + fa3coa,Iso-C15:0 CoA Isopentadecanoyl-CoA → 1-isopentadecanoyl-sn-glycerol 3-phosphate (13-methyl-tetradecanoyl, iso-C15) + CoA | cytosol | 2.3.1.15 | WP_002285475.1 or (K59_RS0105310 and K59_RS0100155) | -
ACOAAGPATI17: isoheptadecanoyl-1-acylglycerol-3-phosphate O-acyltransferase | 1-isoheptadecanoyl-sn-glycerol 3-phosphate (15-methyl-hexadecanoyl, iso-C17) + fa11coa, Iso-C17:0 CoA Isoheptadecanoyl-CoA → CoA + 1,2-diisoheptadecanoyl-sn-glycerol 3-phosphate (15-methyl-hexadecanoyl, iso-C17) | cytosol | 2.3.1.51 | WP_019322507.1 or K59_RS0102705 | -
DASYNI17: isoheptadecanoyl-phosphatidate cytidylyltransferase | CTP + H+ + 1,2-diisoheptadecanoyl-sn-glycerol 3-phosphate (15-methyl-hexadecanoyl, iso-C17) → CDP-1,2-diisoheptadecanoylglycerol (15-methyl-hexadecanoyl, iso-C17) + Diphosphate | cytosol | 2.7.7.41 | I6L88_RS00795 or K59_RS0107810 | -
PGSAI17: isoheptadecanoyl-CDPdiacylglycerolsn-glycerol-3-phosphate 3-phosphatidyltransferase | CDP-1,2-diisoheptadecanoylglycerol (15-methyl-hexadecanoyl, iso-C17) + Glycerol 3-phosphate → CMP + H+ + Phosphatidylglycerophosphate (15-methyl-hexadecanoyl, iso-C17) | cytosol | 2.7.8.5 | WP_002262451.1 or K59_RS0109385 | -
PGPPI17: isoheptadecanoyl-Phosphatidylglycerophosphate phosphohydrolase | H2O + Phosphatidylglycerophosphate (15-methyl-hexadecanoyl, iso-C17) → Phosphatidylglycerol (15-methyl-hexadecanoyl, iso-C17) + phosphate | cytosol | 3.1.3.27 | K59_RS0103905 | -
PSSAI17: isoheptadecanoyl-CDPdiacylglycerol-serine O-phosphatidyltransferase | CDP-1,2-diisoheptadecanoylglycerol (15-methyl-hexadecanoyl, iso-C17) + L-serine → CMP + H+ + Phosphatidylserine (15-methyl-hexadecanoyl, iso-C17) | cytosol | 2.7.8.8 | - | -
PSDI17: isoheptadecanoyl-phosphatidylserine decarboxylase | H+ + Phosphatidylserine (15-methyl-hexadecanoyl, iso-C17) → CO2 + Phosphatidylethanolamine (15-methyl-hexadecanoyl, iso-C17) | cytosol | 4.1.1.65 | - | -
PAI17P: isoheptadecanoyl-phosphatidic acid phosphatase | H2O + 1,2-diisoheptadecanoyl-sn-glycerol 3-phosphate (15-methyl-hexadecanoyl, iso-C17) → 1,2-Diisoheptadecanoyl-sn-glycerol + phosphate | cytosol | 3.1.3.4 | - | -
IHDGK: isoheptadecanoyl-Diacylglycerol kinase | 1,2-Diisoheptadecanoyl-sn-glycerol + ATP → ADP + H+ + 1,2-diisoheptadecanoyl-sn-glycerol 3-phosphate (15-methyl-hexadecanoyl, iso-C17) | cytosol | 2.7.1.107 | K59_RS0107055 or I6L88_RS02015 | -
G3PATI17: isoheptadecanoyl-glycerol-3-phosphate O-acyltransferase | Glycerol 3-phosphate + fa11coa, Iso-C17:0 CoA Isoheptadecanoyl-CoA → 1-isoheptadecanoyl-sn-glycerol 3-phosphate (15-methyl-hexadecanoyl, iso-C17) + CoA | cytosol | 2.3.1.15 | WP_002285475.1 or (K59_RS0100155 and K59_RS0105310) | -
ACOAAGPATI16: isohexadecanoyl-1-acylglycerol-3-phosphate O-acyltransferase | 1-isohexadecanoyl-sn-glycerol 3-phosphate (14-methyl-pentadecanoyl, iso-C16) + fa6coa,Iso-C16:0 CoA Isohexadecanoyl-CoA → CoA + H+ + 1,2-diisohexadecanoyl-sn-glycerol 3-phosphate (14-methyl-pentadecanoyl, iso-C16) | cytosol | 2.3.1.51 | WP_019322507.1 or K59_RS0102705 | -
DASYNI16: isohexadecanoyl-phosphatidate cytidylyltransferase | CTP + H+ + 1,2-diisohexadecanoyl-sn-glycerol 3-phosphate (14-methyl-pentadecanoyl, iso-C16) → CDP-1,2-diisohexadecanoylglycerol (14-methyl-pentadecanoyl, iso-C16) + Diphosphate | cytosol | 2.7.7.41 | I6L88_RS00795 or K59_RS0107810 | -
PGSAI16: isohexadecanoyl-CDPdiacylglycerolsn-glycerol-3-phosphate 3-phosphatidyltransferase | CDP-1,2-diisohexadecanoylglycerol (14-methyl-pentadecanoyl, iso-C16) + Glycerol 3-phosphate → CMP + H+ + Phosphatidylglycerophosphate (14-methylpentadecanoyl, iso-C16) | cytosol | 2.7.8.5 | K59_RS0109385 or WP_002262451.1 | -
PGPPI16: isohexadecanoyl-Phosphatidylglycerophosphate phosphohydrolase | H2O + Phosphatidylglycerophosphate (14-methylpentadecanoyl, iso-C16) → Phosphatidylglycerol (14-methylpentadecanoyl, iso-C16) + phosphate | cytosol | 3.1.3.27 | K59_RS0103905 | -
G3PATI16: isohexadecanoyl-glycerol-3-phosphate O-acyltransferase | Glycerol 3-phosphate + H+ + fa6coa,Iso-C16:0 CoA Isohexadecanoyl-CoA → 1-isohexadecanoyl-sn-glycerol 3-phosphate (14-methyl-pentadecanoyl, iso-C16) + CoA | cytosol | 2.3.1.15 | WP_002285475.1 or (K59_RS0100155 and K59_RS0105310) | -
ACOAAGPATAI15: anteisopentadecanoyl-1-acylglycerol-3-phosphate O-acyltransferase | 1-anteisopentadecanoyl-sn-glycerol 3-phosphate (12-methyl-tetradecanoyl, anteiso-C15) + fa4coa,Anteiso-C15:0 CoA Anteisopentadecanoyl-CoA → CoA + H+ + 1,2-dianteisopentadecanoyl-sn-glycerol 3-phosphate (12-methyl-tetradecanoyl, anteiso-C15) | cytosol | 2.3.1.51 | K59_RS0102705 or WP_019322507.1 | -
DASYNAI15: anteisopentadecanoyl-phosphatidate cytidylyltransferase | CTP + H+ + 1,2-dianteisopentadecanoyl-sn-glycerol 3-phosphate (12-methyl-tetradecanoyl, anteiso-C15) → CDP-1,2-dianteisopentadecanoylglycerol (12-methyl-tetradecanoyl, anteiso-C15) + Diphosphate | cytosol | 2.7.7.41 | K59_RS0107810 or I6L88_RS00795 | -
PGSAAI15: anteisopentadecanoyl-CDPdiacylglycerolsn-glycerol-3-phosphate 3-phosphatidyltransferase | CDP-1,2-dianteisopentadecanoylglycerol (12-methyl-tetradecanoyl, anteiso-C15) + Glycerol 3-phosphate → CMP + H+ + Phosphatidylglycerophosphate (12-methyl-tetradecanoyl, anteiso-C15) | cytosol | 2.7.8.5 | WP_002262451.1 or K59_RS0109385 | -
PGPPAI15: anteisopentadecanoyl-Phosphatidylglycerophosphate phosphohydrolase | H2O + Phosphatidylglycerophosphate (12-methyl-tetradecanoyl, anteiso-C15) → Phosphatidylglycerol (12-methyl-tetradecanoyl, anteiso-C15) + phosphate | cytosol | 3.1.3.27 | K59_RS0103905 | -
G3PATAI15: anteisopentadecanoyl-glycerol-3-phosphate O-acyltransferase | fa4coa,Anteiso-C15:0 CoA Anteisopentadecanoyl-CoA + Glycerol 3-phosphate + H+ → 1-anteisopentadecanoyl-sn-glycerol 3-phosphate (12-methyl-tetradecanoyl, anteiso-C15) + CoA | cytosol | 2.3.1.15 | WP_002285475.1 or (K59_RS0105310 and K59_RS0100155) | -
ACOAAGPATAI17: anteisoheptadecanoyl-1-acylglycerol-3-phosphate O-acyltransferase | 1-anteisoheptadecanoyl-sn-glycerol 3-phosphate (14-methyl-hexadecanoyl, anteiso-C17) + fa12coa,Anteiso-C17:0 CoA Anteisoheptadecanoyl-CoA → CoA + 1,2-dianteisoheptadecanoyl-sn-glycerol 3-phosphate (14-methyl-hexadecanoyl, anteiso-C17) | cytosol | 2.3.1.51 | WP_019322507.1 or K59_RS0102705 | -
DASYNAI17: anteisoheptadecanoyl-phosphatidate cytidylyltransferase | CTP + H+ + 1,2-dianteisoheptadecanoyl-sn-glycerol 3-phosphate (14-methyl-hexadecanoyl, anteiso-C17) → CDP-1,2-dianteisoheptadecanoylglycerol (14-methyl-hexadecanoyl, anteiso-C17) + Diphosphate | cytosol | 2.7.7.41 | K59_RS0107810 or I6L88_RS00795 | -
PGSAAI17: anteisoheptadecanoyl-CDPdiacylglycerolsn-glycerol-3-phosphate 3-phosphatidyltransferase | CDP-1,2-dianteisoheptadecanoylglycerol (14-methyl-hexadecanoyl, anteiso-C17) + Glycerol 3-phosphate → CMP + H+ + Phosphatidylglycerophosphate (14-methyl-hexadecanoyl, anteiso-C17) | cytosol | 2.7.8.5 | WP_002262451.1 or K59_RS0109385 | -
PGPPAI17: anteisoheptadecanoyl-Phosphatidylglycerophosphate phosphohydrolase | H2O + Phosphatidylglycerophosphate (14-methyl-hexadecanoyl, anteiso-C17) → Phosphatidylglycerol (14-methyl-hexadecanoyl, anteiso-C17) + phosphate | cytosol | 3.1.3.27 | K59_RS0103905 | -
PSSAAI17: anteisoheptadecanoyl-CDPdiacylglycerol-serine O-phosphatidyltransferase | CDP-1,2-dianteisoheptadecanoylglycerol (14-methyl-hexadecanoyl, anteiso-C17) + L-serine → CMP + H+ + Phosphatidylserine (14-methyl-hexadecanoyl, anteiso-C17) | cytosol | 2.7.8.8 | - | -
PSDAI17: anteisoheptadecanoyl-phosphatidylserine decarboxylase | H+ + Phosphatidylserine (14-methyl-hexadecanoyl, anteiso-C17) → CO2 + Phosphatidylethanolamine (14-methyl-hexadecanoyl, anteiso-C17) | cytosol | 4.1.1.65 | - | -
PAAI17P: anteisoheptadecanoyl-phosphatidic acid phosphatase | H2O + 1,2-dianteisoheptadecanoyl-sn-glycerol 3-phosphate (14-methyl-hexadecanoyl, anteiso-C17) → 1,2-Dianteisoheptadecanoyl-sn-glycerol + phosphate | cytosol | 3.1.3.4 | - | -
AIHDUDPMG: anteisoheptadecanoyl-UDP-glucosyltransferase (monoglucosyl) | 1,2-Dianteisoheptadecanoyl-sn-glycerol + UDPglucose ⇌ H+ + Monoglucosyl-1,2 dianteisoheptadecanoylglycerol + UDP | cytosol | - | - | -
AIHDUPDG: anteisoheptadecanoyl-UDP-glucosyltransferase (diglucosyl) | Monoglucosyl-1,2 dianteisoheptadecanoylglycerol + UDPglucose ⇌ Diglucosyl-1,2 dianteisoheptadecanoylglycerol + H+ + UDP | cytosol | - | - | -
IAHDGK: anteisoheptadecanoyl-Diacylglycerol kinase | 1,2-Dianteisoheptadecanoyl-sn-glycerol + ATP → ADP + H+ + 1,2-dianteisoheptadecanoyl-sn-glycerol 3-phosphate (14-methyl-hexadecanoyl, anteiso-C17) | cytosol | 2.7.1.107 | I6L88_RS02015 or K59_RS0107055 | -
G3PATAI17: anteisoheptadecanoyl-glycerol-3-phosphate O-acyltransferase | fa12coa,Anteiso-C17:0 CoA Anteisoheptadecanoyl-CoA + Glycerol 3-phosphate → 1-anteisoheptadecanoyl-sn-glycerol 3-phosphate (14-methyl-hexadecanoyl, anteiso-C17) + CoA | cytosol | 2.3.1.15 | WP_002285475.1 or (K59_RS0100155 and K59_RS0105310) | -
APAT: apolipoprotein N acyl transferase | Acetyl-CoA + H2O + 2,3,4,5-Tetrahydrodipicolinate ⇌ N Acetyl L 2 amino 6 oxopimelate + CoA | cytosol | 2.3.1.- | K59_RS0101275 or WP_002262903.1 | -
DAGK120: diacylglycerol kinase (n-C12:0) | 1,2-Diacyl-sn-glycerol (didodecanoyl, n-C12:0) + ATP → ADP + H+ + 1,2-didodecanoyl-sn-glycerol 3-phosphate | cytosol | 2.7.1.107 | K59_RS0107055 or I6L88_RS02015 | -
DASYN120: CDP-diacylglycerol synthetase (n-C12:0) | CTP + H+ + 1,2-didodecanoyl-sn-glycerol 3-phosphate → CDP-1,2-didodecanoylglycerol + Diphosphate | cytosol | 2.7.7.41 | K59_RS0107810 or I6L88_RS00795 | -
PGSA120: Phosphatidylglycerol synthase (n-C12:0) | CDP-1,2-didodecanoylglycerol + Glycerol 3-phosphate → CMP + H+ + Phosphatidylglycerophosphate (didodecanoyl, n-C12:0) | cytosol | 2.7.8.5 | WP_002262451.1 or K59_RS0109385 | -
PGPP120: phosphatidylglycerol phosphate phosphatase (n-C14:0) | H2O + Phosphatidylglycerophosphate (didodecanoyl, n-C12:0) → Phosphatidylglycerol (didodecanoyl, n-C12:0) + phosphate | cytosol | 3.1.3.27 | K59_RS0103905 | -
DAGK140: diacylglycerol kinase (n-C14:0) | 1,2-Diacyl-sn-glycerol (ditetradecanoyl, n-C14:0) + ATP → ADP + H+ + 1,2-ditetradecanoyl-sn-glycerol 3-phosphate | cytosol | 2.7.1.107 | I6L88_RS02015 or K59_RS0107055 | -
DAGK141: diacylglycerol kinase (n-C14:1) | 1,2-Diacyl-sn-glycerol (ditetradec-7-enoyl, n-C14:1) + ATP → ADP + H+ + 1,2-ditetradec-7-enoyl-sn-glycerol 3-phosphate | cytosol | 2.7.1.107 | I6L88_RS02015 or K59_RS0107055 | -
DASYN141: CDP-diacylglycerol synthetase (n-C14:1) | CTP + H+ + 1,2-ditetradec-7-enoyl-sn-glycerol 3-phosphate → CDP-1,2-ditetradec-7-enoylglycerol + Diphosphate | cytosol | 2.7.7.41 | I6L88_RS00795 or K59_RS0107810 | -
PGSA141: Phosphatidylglycerol synthase (n-C14:1) | CDP-1,2-ditetradec-7-enoylglycerol + Glycerol 3-phosphate → CMP + H+ + Phosphatidylglycerophosphate (ditetradec-7-enoyl, n-C14:1) | cytosol | 2.7.8.5 | K59_RS0109385 or WP_002262451.1 | -
PGPP141: phosphatidylglycerol phosphate phosphatase (n-C14:1) | H2O + Phosphatidylglycerophosphate (ditetradec-7-enoyl, n-C14:1) → Phosphatidylglycerol (ditetradec-7-enoyl, n-C14:1) + phosphate | cytosol | 3.1.3.27 | K59_RS0103905 | -
DAGK160: diacylglycerol kinase (n-C16:0) | 1,2-Diacyl-sn-glycerol (dihexadecanoyl, n-C16:0) + ATP → ADP + H+ + 1,2-dihexadecanoyl-sn-glycerol 3-phosphate | cytosol | 2.7.1.107 | I6L88_RS02015 or K59_RS0107055 | -
DAGK161: diacylglycerol kinase (n-C16:1) | 1,2-Diacyl-sn-glycerol (dihexadec-9-enoyl, n-C16:1) + ATP → ADP + H+ + 1,2-dihexadec-9-enoyl-sn-glycerol 3-phosphate | cytosol | 2.7.1.107 | I6L88_RS02015 or K59_RS0107055 | -
DASYN161: CDP-diacylglycerol synthetase (n-C16:1) | CTP + H+ + 1,2-dihexadec-9-enoyl-sn-glycerol 3-phosphate → CDP-1,2-dihexadec-9-enoylglycerol + Diphosphate | cytosol | 2.7.7.41 | I6L88_RS00795 or K59_RS0107810 | -
PGSA161: Phosphatidylglycerol synthase (n-C16:1) | CDP-1,2-dihexadec-9-enoylglycerol + Glycerol 3-phosphate → CMP + H+ + Phosphatidylglycerophosphate (dihexadec-9-enoyl, n-C16:1) | cytosol | 2.7.8.5 | WP_002262451.1 or K59_RS0109385 | -
PGPP161: phosphatidylglycerol phosphate phosphatase (n-C16:1) | H2O + Phosphatidylglycerophosphate (dihexadec-9-enoyl, n-C16:1) → Phosphatidylglycerol (dihexadec-9-enoyl, n-C16:1) + phosphate | cytosol | 3.1.3.27 | K59_RS0103905 | -
DAGK181: diacylglycerol kinase (n-C18:1) | 1,2-Diacyl-sn-glycerol (dioctadec-11-enoyl, n-C18:1) + ATP → ADP + H+ + 1,2-dioctadec-11-enoyl-sn-glycerol 3-phosphate | cytosol | 2.7.1.107 | K59_RS0107055 or I6L88_RS02015 | -
DASYN181: CDP-diacylglycerol synthetase (n-C18:1) | CTP + H+ + 1,2-dioctadec-11-enoyl-sn-glycerol 3-phosphate → CDP-1,2-dioctadec-11-enoylglycerol + Diphosphate | cytosol | 2.7.7.41 | K59_RS0107810 or I6L88_RS00795 | -
PGSA181: Phosphatidylglycerol synthase (n-C18:1) | CDP-1,2-dioctadec-11-enoylglycerol + Glycerol 3-phosphate → CMP + H+ + Phosphatidylglycerophosphate (dioctadec-11-enoyl, n-C18:1) | cytosol | 2.7.8.5 | K59_RS0109385 or WP_002262451.1 | -
PGPP181: phosphatidylglycerol phosphate phosphatase (n-C18:1) | H2O + Phosphatidylglycerophosphate (dioctadec-11-enoyl, n-C18:1) → Phosphatidylglycerol (dioctadec-11-enoyl, n-C18:1) + phosphate | cytosol | 3.1.3.27 | K59_RS0103905 | -
EPCTX: Ethanolamine-Phosphate Cytidylyltransferase | (2-Aminoethyl)phosphonate + CTP + H+ → CMP-2-aminoethylphosphonate + Diphosphate | cytosol | 2.7.7.14 | K59_RS0107875 | -
GPDDA1: Glycerophosphodiester Phosphodiesterase (Glycerophosphocholine) | sn-Glycero-3-phosphocholine + H2O → Choline + Glycerol 3-phosphate + H+ | cytosol | 3.1.4.2, 3.1.4.46 | K59_RS0103150 or K59_RS0106025 or WP_002264577.1 | -
CHOLDH: Choline dehydrogenase (NADP) | Choline + NADP+ ⇌ betaine aldehyde + H+ + NADPH | cytosol | - | K59_RS0108150 or K59_RS0100605 | -
CHOLK: Choline Kinase | ATP + Choline → ADP + choline phosphate(1-) + H+ | cytosol | 2.7.1.32 | WP_002284868.1 or K59_RS0100765 | -
G3PAT120: glycerol-3-phosphate acyltransferase (C12:0) | Dodecanoyl-ACP (n-C12:0ACP) + Glycerol 3-phosphate → 1-acyl-sn-glycerol 3-phosphate(2-) + acyl carrier protein | cytosol | 2.3.1.15 | WP_002285475.1 or (K59_RS0105310 and K59_RS0100155) | -
AGPAT120: 1-tetradecanoyl-sn-glycerol 3-phosphate O-acyltransferase (n-C12:0) | 1-acyl-sn-glycerol 3-phosphate(2-) + Dodecanoyl-ACP (n-C12:0ACP) → acyl carrier protein + 1,2-didodecanoyl-sn-glycerol 3-phosphate | cytosol | 2.3.1.51 | WP_019322507.1 or K59_RS0102705 | -
G3PAT140: glycerol-3-phosphate acyltransferase (C14:0) | Glycerol 3-phosphate + Myristoyl-ACP (n-C14:0ACP) → 1-tetradecanoyl-sn-glycerol 3-phosphate + acyl carrier protein | cytosol | 2.3.1.15 | WP_002285475.1 or (K59_RS0105310 and K59_RS0100155) | -
AGPAT140: 1-tetradecanoyl-sn-glycerol 3-phosphate O-acyltransferase (n-C14:0) | 1-tetradecanoyl-sn-glycerol 3-phosphate + Myristoyl-ACP (n-C14:0ACP) → acyl carrier protein + 1,2-ditetradecanoyl-sn-glycerol 3-phosphate | cytosol | 2.3.1.51 | K59_RS0102705 or WP_019322507.1 | -
G3PAT141: glycerol-3-phosphate acyltransferase (C14:1) | Glycerol 3-phosphate + cis-tetradec-7-enoyl-[acyl-carrier protein] (n-C14:1) → 1-tetradec-7-enoyl-sn-glycerol 3-phosphate + acyl carrier protein | cytosol | 2.3.1.15 | WP_002285475.1 or (K59_RS0105310 and K59_RS0100155) | -
AGPAT141: 1-tetradec-7-enoyl-sn-glycerol 3-phosphate O-acyltransferase (n-C14:1) | 1-tetradec-7-enoyl-sn-glycerol 3-phosphate + cis-tetradec-7-enoyl-[acyl-carrier protein] (n-C14:1) → acyl carrier protein + 1,2-ditetradec-7-enoyl-sn-glycerol 3-phosphate | cytosol | 2.3.1.51 | K59_RS0102705 or WP_019322507.1 | -
G3PAT160: glycerol-3-phosphate acyltransferase (C16:0) | Glycerol 3-phosphate + Palmitoyl-ACP (n-C16:0ACP) → 1-hexadecanoyl-sn-glycerol 3-phosphate + acyl carrier protein | cytosol | 2.3.1.15 | WP_002285475.1 or (K59_RS0105310 and K59_RS0100155) | -
AGPAT160: 1-hexadecanoyl-sn-glycerol 3-phosphate O-acyltransferase (n-C16:0) | 1-hexadecanoyl-sn-glycerol 3-phosphate + Palmitoyl-ACP (n-C16:0ACP) → acyl carrier protein + 1,2-dihexadecanoyl-sn-glycerol 3-phosphate | cytosol | 2.3.1.51 | K59_RS0102705 or WP_019322507.1 | -
G3PAT161: glycerol-3-phosphate acyltransferase (C16:1) | Glycerol 3-phosphate + cis-hexadec-9-enoyl-[acyl-carrier protein] (n-C16:1) → 1-hexadec-9-enoyl-sn-glycerol 3-phosphate + acyl carrier protein | cytosol | 2.3.1.15 | WP_002285475.1 or (K59_RS0105310 and K59_RS0100155) | -
AGPAT161: 1-hexadec-7-enoyl-sn-glycerol 3-phosphate O-acyltransferase (n-C16:1) | 1-hexadec-9-enoyl-sn-glycerol 3-phosphate + cis-hexadec-9-enoyl-[acyl-carrier protein] (n-C16:1) → acyl carrier protein + 1,2-dihexadec-9-enoyl-sn-glycerol 3-phosphate | cytosol | 2.3.1.51 | WP_019322507.1 or K59_RS0102705 | -
G3PAT180: glycerol-3-phosphate acyltransferase (C18:0) | Glycerol 3-phosphate + Octadecanoyl-ACP (n-C18:0ACP) → 1-octadecanoyl-sn-glycerol 3-phosphate + acyl carrier protein | cytosol | 2.3.1.15 | WP_002285475.1 or (K59_RS0100155 and K59_RS0105310) | -
AGPAT180: 1-octadecanoyl-sn-glycerol 3-phosphate O-acyltransferase (n-C18:0) | 1-octadecanoyl-sn-glycerol 3-phosphate + Octadecanoyl-ACP (n-C18:0ACP) → acyl carrier protein + 1,2-dioctadecanoyl-sn-glycerol 3-phosphate | cytosol | 2.3.1.51 | WP_019322507.1 or K59_RS0102705 | -
G3PAT181: glycerol-3-phosphate acyltransferase (C18:1) | Glycerol 3-phosphate + cis-octadec-11-enoyl-[acyl-carrier protein] (n-C18:1) → 1-octadec-11-enoyl-sn-glycerol 3-phosphate + acyl carrier protein | cytosol | 2.3.1.15 | WP_002285475.1 or (K59_RS0105310 and K59_RS0100155) | -
AGPAT181: 1-octadec-7-enoyl-sn-glycerol 3-phosphate O-acyltransferase (n-C18:1) | 1-octadec-11-enoyl-sn-glycerol 3-phosphate + cis-octadec-11-enoyl-[acyl-carrier protein] (n-C18:1) → acyl carrier protein + 1,2-dioctadec-11-enoyl-sn-glycerol 3-phosphate | cytosol | 2.3.1.51 | WP_019322507.1 or K59_RS0102705 | -
G3PCT: glycerol-3-phosphate cytidylyltransferase | CTP + Glycerol 3-phosphate + H+ → CDPglycerol + Diphosphate | cytosol | 2.7.7.39 | - | -
G3PD1: Glycerol-3-Phosphate Dehydrogenase (NAD) | Glycerol 3-phosphate + NAD+ ⇌ Dihydroxyacetone phosphate + H+ + NADH | cytosol | 1.1.1.94 | K59_RS0101305 or K59_RS0101305 | -
GPOAT: Acyl-CoA:glycerone-phosphate O-acyltransferase | Acyl coenzyme A + Dihydroxyacetone phosphate ⇌ 1-acylglycerone 3-phosphate(2-) + CoA + H+ | cytosol | - | metA or K59_RS0106395 | -
G3PD2: glycerol-3-phosphate dehydrogenase (NADP) | Glycerol 3-phosphate + NADP+ → Dihydroxyacetone phosphate + H+ + NADPH | cytosol | 1.1.1.94 | K59_RS0101305 or K59_RS0101305 | -
G3PD5: glycerol-3-phosphate dehydrogenase (ubiquinone-8) | Glycerol 3-phosphate + Ubiquinone-8 → Dihydroxyacetone phosphate + Ubiquinol-8 | cytosol | 1.1.99.5 | WP_019319888.1 | -
G3PD8: glycerol 3 phosphate dehydrogenase FAD | FAD + Glycerol 3-phosphate → Dihydroxyacetone phosphate + FADH2 | cytosol | 1.1.5.3 | WP_019319888.1 | -
GPDDA2: Glycerophosphodiester phosphodiesterase (Glycerophosphoethanolamine) | sn-Glycero-3-phosphoethanolamine + H2O → Ethanolamine + Glycerol 3-phosphate + H+ | cytosol | 3.1.4.46 | WP_002264577.1 or K59_RS0106025 or K59_RS0103150 | -
GPDDA4: Glycerophosphodiester phosphodiesterase (Glycerophosphoglycerol) | Glycerophosphoglycerol + H2O → Glycerol 3-phosphate + Glycerol + H+ | cytosol | 3.1.4.46 | K59_RS0103150 or K59_RS0106025 or WP_002264577.1 | -
IAPDGK: anteisopentadecanoyl-Diacylglycerol kinase | 1,2-Dianteisopentadecanoyl-sn-glycerol + ATP → ADP + H+ + 1,2-dianteisopentadecanoyl-sn-glycerol 3-phosphate (12-methyl-tetradecanoyl, anteiso-C15) | cytosol | 2.7.1.107 | I6L88_RS02015 or K59_RS0107055 | -
IHXDGK: isohexadecanoyl-Diacylglycerol kinase | 1,2-Diisohexadecanoyl-sn-glycerol + ATP → ADP + H+ + 1,2-diisohexadecanoyl-sn-glycerol 3-phosphate (14-methyl-pentadecanoyl, iso-C16) | cytosol | 2.7.1.107 | I6L88_RS02015 or K59_RS0107055 | -
IPDGK: isopentadecanoyl-Diacylglycerol kinase | 1,2-Diisopentadecanoyl-sn-glycerol + ATP → ADP + H+ + 1,2-diisopentadecanoyl-sn-glycerol 3-phosphate (13-methyl-tetradecanoyl, iso-C15) | cytosol | 2.7.1.107 | I6L88_RS02015 or K59_RS0107055 | -
ITDGK: isotetradecanoyl-Diacylglycerol kinase | 1,2-Diisotetradecanoyl-sn-glycerol + ATP → ADP + H+ + 1,2-diisotetradecanoyl-sn-glycerol 3-phosphate (12-methyl-tridecanoyl, iso-C14) | cytosol | 2.7.1.107 | I6L88_RS02015 or K59_RS0107055 | -
PETHCT: Phosphoethanolamine Cytidyltransferase | CTP + O-phosphonatoethanaminium(1-) + H+ → CDP-ethanolamine(1-) + Diphosphate | cytosol | 2.7.7.14 | K59_RS0107875 | -
AGLPET: Alkyl Acylglycerol Phosphoethanolamine Transferase | 1-alkyl 2-acylglycerol + CDP-ethanolamine(1-) + H+ → 1-alkyl 2-acylglycerol 3-phosphoethanolamine + CMP + H2O | cytosol | - | WP_002267020.1 or K59_RS0101925 | -

Genes: K59_RS0107640, K59_RS0105880, WP_019322681.1, K59_RS0105920, K59_RS0102705, WP_019322507.1, WP_002267020.1, K59_RS0101925, K59_RS0101275, WP_002262903.1, K59_RS0108150, K59_RS0100605, WP_002284868.1, K59_RS0100765, K59_RS0104295, K59_RS0107055, I6L88_RS02015, K59_RS0107810, I6L88_RS00795, K59_RS0107875, WP_002285475.1, K59_RS0105310, K59_RS0100155, K59_RS0101305, WP_019319888.1, K59_RS0105760, I6L88_RS06615, I6L88_RS03000, K59_RS0102105, K59_RS0103150, K59_RS0106025, WP_002264577.1, metA, K59_RS0106395, K59_RS0103905, WP_002262451.1, K59_RS0109385